One subsystem of Path2Models BMID000000141864, a genome-scale metabolic model of Maricaulis maris (strain MCS10): 6 reactions.
The model assigns no subsystems; reactions are grouped by the KEGG pathway of their KEGG reaction, so a group may be only a fragment of its pathway. Arrows are two-way because the pipeline did not curate directions.

reaction | equation | compartment | EC | gene rule | PMID
4,5:9,10-diseco-3-hydroxy-5,9,17-trioxoandrosta-1(10),2-diene-4-oate hydrolase ( (2Z,4Z)-2-hydroxyhexa-2,4-dienoate-forming) | H2O + 3-Hydroxy-5,9,17-trioxo-4,5:9,10-disecoandrosta-1(10),2-dien-4-oate <-> H(+) + 2-Hydroxy-cis-hex-2,4-dienoate + 9,17-dioxo-1,2,3,4,10,19-hexanorandrostan-5-oate | intracellular | 3.7.1.17 | - | -
3,4-Dihydroxy-9,10-secoandrosta-1,3,5(10)-triene-9,17-dione:oxygen 4,5-oxidoreductase (decyclizing) | H(+) + 3-Hydroxy-5,9,17-trioxo-4,5:9,10-disecoandrosta-1(10),2-dien-4-oate <-> 3,4-dihydroxy-9,10-secoandrosta-1,3,5(10)-triene-9,17-dione + dioxygen | intracellular | 1.13.11.25 | - | -
3-hydroxy-9,10-secoandrosta-1,3,5(10)-triene-9,17-dione,FMNH2:oxygen oxidoreductase | H(+) + H2O + 3,4-dihydroxy-9,10-secoandrosta-1,3,5(10)-triene-9,17-dione + flavin mononucleotide <-> FMNH2 + dioxygen + 3-hydroxy-9,10-secoandrosta-1,3,5(10)-triene-9,17-dione | intracellular | 1.14.14.12 | - | -
R09885 | 3-hydroxy-9,10-secoandrosta-1,3,5(10)-triene-9,17-dione <-> 9alpha-hydroxyandrosta-1,4-diene-3,17-dione | intracellular | - | - | -
androsta-1,4-diene-3,17-dione,NADH:oxygen oxidoreductase (9alpha-hydroxylating) | H2O + 9alpha-hydroxyandrosta-1,4-diene-3,17-dione + NAD(+) <-> H(+) + NADH(2-) + androsta-1,4-diene-3,17-dione + dioxygen | intracellular | 1.14.13.142 | - | -
androstenedione:acceptor Delta1-oxidoreductase | androstenedione + an oxidized electron acceptor <-> AH2 + androsta-1,4-diene-3,17-dione | intracellular | 1.3.99.4 | - | -

Subsystem: Steroid degradation